# Biosynthesis of cofactors - Trichomonas vaginalis
KEGG pathway tva01240
Organism: Trichomonas vaginalis (Eukaryotes > Protists > Metamonada > Trichomonads)
Genes are placed on KEGG's reference pathway by orthology. The organism may not use every step.
Class: Pathway map

[Ascorbate biosynthesis, plants, fructose-6P => ascorbate (module M00114, partly present)]
(1) D-Fructose 6-phosphate => D-Mannose 6-phosphate. D-Mannose 6-phosphate <=> D-Fructose 6-phosphate (R00772, EC 5.3.1.8). Catalysed by mannose-6-phosphate isomerase: TVAGG3_0320070 (4771489), TVAG_2v0320070.
(2) D-Mannose 6-phosphate <=> D-Mannose 1-phosphate (R01818, EC 5.4.2.8). Catalysed by phosphomannomutase: TVAGG3_0844410 (4744068), TVAG_2v0844410.
(3) D-Mannose 1-phosphate => GDP-mannose. GTP + D-Mannose 1-phosphate <=> Diphosphate + GDP-mannose (R00885, EC 2.7.7.13). Catalysed by mannose-1-phosphate guanylyltransferase: TVAGG3_0760400 (4746707), TVAGG3_0725600 (4767217), TVAGG3_0600680 (5465307), TVAG_2v0600680, TVAG_2v0725600, TVAG_2v0760400.
(4) GDP-mannose <=> GDP-L-galactose (R00889, EC 5.1.3.18). Catalysed by GDP-D-mannose 3', 5'-epimerase: TVAGG3_0728360 (4747485), TVAGG3_0240090 (4770018), TVAG_2v0240090, TVAG_2v0728360.
(5) GDP-L-galactose => beta-L-Galactose 1-phosphate. Reaction R07678. No gene is listed for this step.
(6) beta-L-Galactose 1-phosphate => L-Galactose. Reaction R07674. No gene is listed for this step.
(7) L-Galactose => L-Galactono-1,4-lactone. Reaction R07675. No gene is listed for this step.
(8) L-Galactono-1,4-lactone => Ascorbate. Reaction R00640. No gene is listed for this step.

[Pyrimidine ribonucleotide biosynthesis, UMP => UDP/UTP,CDP/CTP (module M00052, partly present)]
(1) UMP <=> UDP. ATP + UMP <=> ADP + UDP (R00158, EC 2.7.4.14). Catalysed by UMP-CMP kinase: TVAGG3_0155900 (4749024), TVAGG3_0659230 (4749564), TVAGG3_0560700 (5464560), TVAGG3_0258980 (75647102), TVAG_2v0155900, TVAG_2v0258980, TVAG_2v0560700, TVAG_2v0659230.
(2) UDP <=> UTP. ATP + UDP <=> ADP + UTP (R00156, EC 2.7.4.6). Catalysed by nucleoside-diphosphate kinase: TVAGG3_0062080 (4766428), TVAGG3_0973970 (4769103), TVAG_2v0062080, TVAG_2v0973970; adenylate/nucleoside-diphosphate kinase: TVAGG3_0413570 (4760242), TVAG_2v0413570.
(3) UTP => CTP. Reaction R00571 or R00573. No gene is listed for this step.
(4) CTP <=> CDP. ATP + CDP <=> ADP + CTP (R00570, EC 2.7.4.6). Catalysed by nucleoside-diphosphate kinase: TVAGG3_0062080, TVAGG3_0973970, TVAG_2v0062080, TVAG_2v0973970; adenylate/nucleoside-diphosphate kinase: TVAGG3_0413570, TVAG_2v0413570.

[Coenzyme A biosynthesis, pantothenate => CoA (module M00120, partly present)]
(1) Pantothenate => D-4'-Phosphopantothenate. ATP + Pantothenate <=> ADP + D-4'-Phosphopantothenate (R03018, EC 2.7.1.33). Catalysed by type II pantothenate kinase: TVAGG3_0884750 (4731973), TVAGG3_0886660 (4734872), TVAGG3_0436900 (4743842), TVAGG3_0148720 (4757904), TVAGG3_0885710 (75676901), TVAG_2v0148720, TVAG_2v0436900, TVAG_2v0884750, TVAG_2v0885710, TVAG_2v0886660.
(2) D-4'-Phosphopantothenate => (R)-4'-Phosphopantothenoyl-L-cysteine. Reaction R04230 or R04231. No gene is listed for this step.
(3) (R)-4'-Phosphopantothenoyl-L-cysteine => Pantetheine 4'-phosphate. Reaction R03269. No gene is listed for this step.
(4) Pantetheine 4'-phosphate => Dephospho-CoA. ATP + Pantetheine 4'-phosphate <=> Diphosphate + Dephospho-CoA (R03035, EC 2.7.7.3). Catalysed by pantetheine-phosphate adenylyltransferase: TVAGG3_0077660 (4765973), TVAG_2v0077660.
(5) Dephospho-CoA => CoA. ATP + Dephospho-CoA <=> ADP + CoA (R00130, EC 2.7.1.24). Catalysed by dephospho-CoA kinase: TVAGG3_0983710 (5464016), TVAG_2v0983710.

[Adenine ribonucleotide biosynthesis, IMP => ADP,ATP (module M00049, partly present)]
(1) IMP => N6-(1,2-Dicarboxyethyl)-AMP. Reaction R01135. No gene is listed for this step.
(2) N6-(1,2-Dicarboxyethyl)-AMP => AMP. Reaction R01083. No gene is listed for this step.
(3) AMP => ADP. ATP + AMP <=> 2 ADP (R00127, EC 2.7.4.3). Catalysed by adenylate kinase: TVAGG3_1038180 (4747194), TVAGG3_0644280 (4747600), TVAGG3_0238780 (4750655), TVAGG3_0043350 (4768535), TVAG_2v0043350, TVAG_2v0238780, TVAG_2v0644280, TVAG_2v1038180; adenylate kinase: TVAGG3_0538650 (4772469), TVAG_2v0538650; adenylate/nucleoside-diphosphate kinase: TVAGG3_0413570, TVAG_2v0413570.
(4) ADP => ATP. ATP + NDP <=> ADP + Nucleoside triphosphate (R00331, EC 2.7.4.6). Catalysed by nucleoside-diphosphate kinase: TVAGG3_0062080, TVAGG3_0973970, TVAG_2v0062080, TVAG_2v0973970; adenylate/nucleoside-diphosphate kinase: TVAGG3_0413570, TVAG_2v0413570.

[Further reactions]
  L-Glutamate => L-Glutamyl-tRNA(Glu). tRNA(Glu) + L-Glutamate + ATP <=> L-Glutamyl-tRNA(Glu) + Diphosphate + AMP (R05578, EC 6.1.1.24). Catalysed by nondiscriminating glutamyl-tRNA synthetase: TVAGG3_0447040 (4752750), TVAG_2v0447040.
  Riboflavin => FMN. ATP + Riboflavin <=> ADP + FMN (R00549, EC 2.7.1.26). Catalysed by riboflavin kinase: TVAGG3_0863680 (4744530), TVAGG3_0365460 (4756646), TVAG_2v0365460, TVAG_2v0863680.
  FMN => FAD. ATP + FMN <=> Diphosphate + FAD (R00161, EC 2.7.7.2). Catalysed by FAD synthetase: TVAGG3_0234660 (4764520), TVAGG3_1016210 (4772207), TVAGG3_0174830 (5466843), TVAG_2v0174830, TVAG_2v0234660, TVAG_2v1016210.
  Cob(II)yrinate a,c diamide => Adenosyl cobyrinate a,c diamide. 2 ATP + 2 Cob(II)yrinate a,c diamide + [Reduced NADPH---hemoprotein reductase] <=> 2 Triphosphate + 2 Adenosyl cobyrinate a,c diamide + [Oxidized NADPH---hemoprotein reductase] (R12184, EC 2.5.1.17). Catalysed by cob(I)alamin adenosyltransferase: TVAGG3_0606390 (5467307), TVAG_2v0606390.
  Nicotinate D-ribonucleotide => Deamino-NAD+. ATP + Nicotinate D-ribonucleotide <=> Diphosphate + Deamino-NAD+ (R03005, EC 2.7.7.1, 2.7.7.18). Catalysed by nicotinamide mononucleotide adenylyltransferase: TVAGG3_0997570 (5465973), TVAGG3_1047290 (5469108), TVAG_2v0997570, TVAG_2v1047290.
  Dihydropteroate => Dihydrofolate. ATP + Dihydropteroate + L-Glutamate <=> ADP + Orthophosphate + Dihydrofolate (R02237, EC 6.3.2.17). Catalysed by folylpolyglutamate synthase: TVAGG3_1043340 (4746834), TVAG_2v1043340.
  D-Glucose 1-phosphate => UDP-glucose. UTP + D-Glucose 1-phosphate <=> Diphosphate + UDP-glucose (R00289, EC 2.7.7.9). Catalysed by UTP--glucose-1-phosphate uridylyltransferase: TVAGG3_0563970 (4767410), TVAGG3_0321460 (4772486), TVAGG3_0560190 (5464588), TVAG_2v0321460, TVAG_2v0560190, TVAG_2v0563970.
  UDP-glucose => UDP-glucuronate. UDP-glucose + H2O + 2 NAD+ <=> UDP-glucuronate + 2 NADH + 2 H+ (R00286, EC 1.1.1.22). Catalysed by UDPglucose 6-dehydrogenase: TVAGG3_0570830 (4755791), TVAG_2v0570830.
  D-Glucuronate => L-Gulonate. L-Gulonate + NADP+ <=> D-Glucuronate + NADPH + H+ (R01481, EC 1.1.1.2). Catalysed by alcohol dehydrogenase (NADP+): TVAGG3_0995670 (4755613), TVAGG3_1055710 (4757619), TVAG_2v0995670, TVAG_2v1055710.
  2-Oxo-3-hydroxy-4-phosphobutanoate <=> O-Phospho-4-hydroxy-L-threonine. O-Phospho-4-hydroxy-L-threonine + 2-Oxoglutarate <=> 2-Oxo-3-hydroxy-4-phosphobutanoate + L-Glutamate (R05085, EC 2.6.1.52). Catalysed by phosphoserine aminotransferase: TVAGG3_0849420 (4747949), TVAGG3_0805200 (4773334), TVAGG3_0771390 (5468653), TVAG_2v0771390, TVAG_2v0805200, TVAG_2v0849420.
  Thiamine => Thiamin diphosphate. ATP + Thiamine <=> AMP + Thiamin diphosphate (R00619, EC 2.7.6.2). Catalysed by thiamine pyrophosphokinase: TVAGG3_1006940 (4753468), TVAGG3_0342430 (4758575), TVAGG3_0548250 (4761024), TVAG_2v0342430, TVAG_2v0548250, TVAG_2v1006940.
  3-Aminopropanal => beta-Alanine. 3-Aminopropanal + NAD+ + H2O <=> beta-Alanine + NADH + H+ (R00904, EC 1.2.1.3). Catalysed by aldehyde dehydrogenase (NAD+): TVAGG3_0937960 (4755464), TVAG_2v0937960.
  Tetrahydrofolate => 5,10-Methylenetetrahydrofolate. 5,10-Methylenetetrahydrofolate + Glycine + H2O <=> Tetrahydrofolate + L-Serine (R00945, EC 2.1.2.1). Catalysed by glycine hydroxymethyltransferase: TVAGG3_0924270 (4768304), TVAG_2v0924270.
  Phylloquinone => Phylloquinol. Phylloquinone + NADH + H+ <=> Phylloquinol + NAD+ (R03816, EC 1.6.5.2). Catalysed by NAD(P)H dehydrogenase (quinone): TVAGG3_0226910 (4758164), TVAGG3_1041530 (4774535), TVAGG3_0528640 (5468563), TVAG_2v0226910, TVAG_2v0528640, TVAG_2v1041530.
  Menaquinone => Menaquinol. Menaquinone + H+ + NADH <=> Menaquinol + NAD+ (R02964, EC 1.6.5.2). Catalysed by NAD(P)H dehydrogenase (quinone): TVAGG3_0226910, TVAGG3_1041530, TVAGG3_0528640, TVAG_2v0226910, TVAG_2v0528640, TVAG_2v1041530.
  NAD+ => NADP+. ATP + NAD+ <=> ADP + NADP+ (R00104, EC 2.7.1.23). Catalysed by NAD+ kinase: TVAGG3_1034140 (4762069), TVAGG3_0772770 (4764786), TVAGG3_0691510 (4766848), TVAG_2v0691510, TVAG_2v0772770, TVAG_2v1034140.
  Tetrahydrofolate <=> THF-L-glutamate. ATP + Tetrahydrofolate + L-Glutamate <=> ADP + Orthophosphate + THF-L-glutamate (R00942, EC 6.3.2.17). Catalysed by folylpolyglutamate synthase: TVAGG3_1043340, TVAG_2v1043340.
  Enzyme N6-(dihydrolipoyl)lysine <=> Enzyme N6-(lipoyl)lysine. Enzyme N6-(dihydrolipoyl)lysine + NAD+ <=> Enzyme N6-(lipoyl)lysine + NADH + H+ (R07618, EC 1.8.1.4). Catalysed by dihydrolipoyl dehydrogenase: TVAGG3_0154220 (4759419), TVAGG3_0508700 (5467989), TVAG_2v0154220, TVAG_2v0508700.
  Pyridoxal <=> Pyridoxal phosphate. ATP + Pyridoxal <=> ADP + Pyridoxal phosphate (R00174, EC 2.7.1.35). Catalysed by pyridoxine kinase: TVAGG3_0972620 (4745943), TVAGG3_1056310 (4753589), TVAGG3_0233030 (4758779), TVAG_2v0233030, TVAG_2v0972620, TVAG_2v1056310.
  L-Methionine => S-Adenosyl-L-methionine. Orthophosphate + Diphosphate + S-Adenosyl-L-methionine <=> ATP + L-Methionine + H2O (R00177, EC 2.5.1.6). Catalysed by S-adenosylmethionine synthetase: TVAGG3_0192920 (4745835), TVAGG3_0985760 (4759545), TVAGG3_0612360 (4762349), TVAGG3_0895110 (4764301), TVAGG3_0445150 (4766389), TVAGG3_0846200 (4773416), TVAG_2v0192920, TVAG_2v0445150, TVAG_2v0612360, TVAG_2v0846200, TVAG_2v0895110, TVAG_2v0985760.
  Nicotinate => Nicotinate D-ribonucleotide. Nicotinate D-ribonucleotide + Diphosphate + ADP + Orthophosphate <=> Nicotinate + 5-Phospho-alpha-D-ribose 1-diphosphate + ATP + H2O + H+ (R01724, EC 6.3.4.21). Catalysed by nicotinate phosphoribosyltransferase: TVAGG3_1012020 (5464072), TVAG_2v1012020.
  Cob(I)alamin => Cobamide coenzyme. ATP + Cob(I)alamin <=> Triphosphate + Cobamide coenzyme (R01492, EC 2.5.1.17). Catalysed by cob(I)alamin adenosyltransferase: TVAGG3_0606390, TVAG_2v0606390.
  Pyridoxine <=> Pyridoxine phosphate. ATP + Pyridoxine <=> ADP + Pyridoxine phosphate (R01909, EC 2.7.1.35). Catalysed by pyridoxine kinase: TVAGG3_0972620, TVAGG3_1056310, TVAGG3_0233030, TVAG_2v0233030, TVAG_2v0972620, TVAG_2v1056310.
  L-Cysteine => [Enzyme]-S-sulfanylcysteine. [Enzyme]-cysteine + L-Cysteine <=> [Enzyme]-S-sulfanylcysteine + L-Alanine (R07460, EC 2.8.1.7). Catalysed by cysteine desulfurase: TVAGG3_0430610 (4766511), TVAGG3_0302520 (5465585), TVAG_2v0302520, TVAG_2v0430610.
  Octanoic acid => [Lipoyl-carrier protein E2]-N6-octanoyl-L-lysine. ATP + Octanoic acid + Lipoyl-carrier protein E2 <=> [Lipoyl-carrier protein E2]-N6-octanoyl-L-lysine + AMP + Diphosphate (R12429, EC 6.3.1.20). Catalysed by lipoate---protein ligase: TVAGG3_0173700 (4748504), TVAG_2v0173700.
  THF-polyglutamate <=> THF-polyglutamate. ATP + THF-polyglutamate(n) + L-Glutamate <=> ADP + Orthophosphate + THF-polyglutamate(n+1) (R04241, EC 6.3.2.17). Catalysed by folylpolyglutamate synthase: TVAGG3_1043340, TVAG_2v1043340.
